AGORA2 Staphylococcus aureus M0270: Inositol phosphate metabolism
Organism: Staphylococcus aureus M0270
3 reactions and 1 gene.

- H2O + 1D-myo-inositol 1-phosphate(2-) => myo-inositol + phosphate in the cytosol. Myo-Inositol 1-Phosphatase (EC 3.1.3.25), encoded by B957_RS12815. Rhea 27673; KEGG R01185; MetaNetX MNXR101570.
- H2O + 1D-myo-inositol 3-phosphate(2-) => myo-inositol + phosphate in the cytosol. Myo-Inositol 3-Phosphatase (EC 3.1.3.25), encoded by B957_RS12815. Rhea 30742; KEGG R01187; MetaNetX MNXR101574.
- H2O + 1D-myo-inositol 4-phosphate(2-) => myo-inositol + phosphate in the cytosol. Myo-Inositol 4-Phosphatase (EC 3.1.3.25), encoded by B957_RS12815. Rhea 30738; KEGG R01186; MetaNetX MNXR101579.